inosine-5'-phosphate biosynthesis I in an organism or community that the file does not name
Subsystem of C_acetobutylicum (DriesClose/Validation-PaRMMoSaHN), a genome-scale metabolic model of an organism or community that the file does not name. It holds 7 reactions and 5 genes.

1. N6-(1,2-dicarboxyethyl)AMP AMP-lyase (fumarate-forming) (rxn00800_c0), EC 4.3.2.2
   Adenylosuccinate <=> AMP + Fumarate  (cytosol)
   Genes: BCPNCO_09400

2. 1-(5'-Phosphoribosyl)-5-amino-4-(N-succinocarboxamide)-imidazole AMP-lyase (rxn03136_c0), EC 4.3.2.2
   SAICAR <=> H+ + Fumarate + AICAR  (cytosol)
   Genes: BCPNCO_09400

3. 10-Formyltetrahydrofolate:5'-phosphoribosyl-5-amino-4-imidazolecarboxamide formyltransferase (rxn03137_c0), EC 2.1.2.3
   10-Formyltetrahydrofolate + AICAR <=> Tetrahydrofolate + FAICAR  (cytosol)
   Genes: BCPNCO_07290

4. IMP 1,2-hydrolase (decyclizing) (rxn00832_c0), EC 3.5.4.10
   H2O + IMP <=> FAICAR  (cytosol)
   Genes: BCPNCO_07290

5. 5-carboxyamino-1-(5-phospho-D-ribosyl)imidazole carboxymutase (rxn05115_c0), EC 5.4.99.18
   5-phosphoribosyl-5-carboxyaminoimidazole <=> 5'-Phosphoribosyl-4-carboxy-5-aminoimidazole  (cytosol)
   Genes: BCPNCO_07265

6. 1-(5-Phosphoribosyl)-5-amino-4-carboxyimidazole:L-aspartate ligase (ADP-forming) (rxn03147_c0), EC 6.3.2.6
   ATP + L-Aspartate + 5'-Phosphoribosyl-4-carboxy-5-aminoimidazole => Phosphate + H+ + ADP + SAICAR  (cytosol)
   Genes: BCPNCO_07270

7. NCAIR synthetase and NCAIR mutase (rxn05229_c0)
   ATP + H2CO3 + AIR => Phosphate + H+ + ADP + 5'-Phosphoribosyl-4-carboxy-5-aminoimidazole  (cytosol)
   Genes: BCPNCO_04135